# Metabolic pathways - Methanocorpusculum labreanum (part 4 of 4)
KEGG pathway mla01100
Organism: Methanocorpusculum labreanum (Prokaryotes > Archaea > Methanobacteriota > Methanocorpusculum)
Projected from a reference pathway through KEGG orthologs, so not all of it need apply to this organism.

Further reactions:
(4R)-4-Hydroxy-2-oxoglutarate <=> L-erythro-4-Hydroxyglutamate. L-erythro-4-Hydroxyglutamate + 2-Oxoglutarate <=> (4R)-4-Hydroxy-2-oxoglutarate + L-Glutamate (R05052, EC 2.6.1.1). Catalysed by aspartate aminotransferase: Mlab_0207, Mlab_0994.
Ammonia <=> Hydroxylamine. Ammonia + NAD+ + H2O <=> Hydroxylamine + NADH + H+ (R00143, EC 1.7.99.1). Catalysed by hydroxylamine reductase: Mlab_1326, Mlab_1523.
Acetate <=> Acetyl adenylate. ATP + Acetate <=> Diphosphate + Acetyl adenylate (R00316, EC 6.2.1.1). Catalysed by acetyl-CoA synthetase: Mlab_0844, Mlab_1256.
Acetyl adenylate <=> Acetyl-CoA. Acetyl adenylate + CoA <=> AMP + Acetyl-CoA (R00236, EC 6.2.1.1). Catalysed by acetyl-CoA synthetase: Mlab_0844, Mlab_1256.
Acetaldehyde <=> Acetate. Acetaldehyde + NAD+ + H2O <=> Acetate + NADH + H+ (R00710, EC 1.2.1.3). Catalysed by aldehyde dehydrogenase (NAD+): Mlab_0388.
alpha-D-Ribose 1,2-cyclic phosphate 5-phosphate <=> D-Ribose 1,5-bisphosphate. alpha-D-Ribose 1,2-cyclic phosphate 5-phosphate + H2O <=> D-Ribose 1,5-bisphosphate (R10205, EC 3.1.4.55). Catalysed by phosphoribosyl 1,2-cyclic phosphate phosphodiesterase: Mlab_1016.
Acetyl phosphate <=> Acetate. Acetyl phosphate + H2O <=> Acetate + Orthophosphate (R00317, EC 3.6.1.7). Catalysed by acylphosphatase: Mlab_0709.
L-Cysteate <=> 3-Sulfopyruvate. L-Cysteate + 2-Oxoglutarate <=> 3-Sulfopyruvate + L-Glutamate (R02433, EC 2.6.1.1). Catalysed by aspartate aminotransferase: Mlab_0207, Mlab_0994.
3-Sulfinylpyruvate <=> 3-Sulfino-L-alanine. 3-Sulfino-L-alanine + 2-Oxoglutarate <=> 3-Sulfinylpyruvate + L-Glutamate (R02619, EC 2.6.1.1). Catalysed by aspartate aminotransferase: Mlab_0207, Mlab_0994.
L-Cysteine + [Enzyme]-cysteine <=> [Enzyme]-S-sulfanylcysteine. [Enzyme]-cysteine + L-Cysteine <=> [Enzyme]-S-sulfanylcysteine + L-Alanine (R07460, EC 2.8.1.7). Catalysed by cysteine desulfurase: Mlab_0266.
Mercaptopyruvate <=> L-Cysteine. L-Cysteine + 2-Oxoglutarate <=> Mercaptopyruvate + Glutamate (R00896, EC 2.6.1.1). Catalysed by aspartate aminotransferase: Mlab_0207, Mlab_0994.
Phosphoenolpyruvate <=> Enolpyruvoyl-2-diphospho-5'-guanosine. Phosphoenolpyruvate + GTP <=> Enolpyruvoyl-2-diphospho-5'-guanosine + Diphosphate (R12646, EC 2.7.7.105). Catalysed by 2-phospho-L-lactate/phosphoenolpyruvate guanylyltransferase: Mlab_1358.
Enolpyruvoyl-2-diphospho-5'-guanosine <=> Dehydro coenzyme F420-0. Enolpyruvoyl-2-diphospho-5'-guanosine + 7,8-Didemethyl-8-hydroxy-5-deazariboflavin <=> GMP + Dehydro coenzyme F420-0 (R12648, EC 2.7.8.28). Catalysed by LPPG:FO 2-phospho-L-lactate transferase: Mlab_0152.
L-Threonine O-3-phosphate <=> D-1-Aminopropan-2-ol O-phosphate. L-Threonine O-3-phosphate <=> D-1-Aminopropan-2-ol O-phosphate + CO2 (R06530, EC 4.1.1.81). Catalysed by threonine-phosphate decarboxylase: Mlab_0745.
2-Oxoglutarate <=> Succinyl-CoA. 2-Oxoglutarate + CoA + NAD+ <=> Succinyl-CoA + CO2 + NADH + H+ (R08549, EC 1.2.1.105). Catalysed by dihydrolipoyl dehydrogenase: Mlab_1355.
5'-Methylthioadenosine <=> 5'-S-Methyl-5'-thioinosine. 5'-Methylthioadenosine + H2O <=> 5'-S-Methyl-5'-thioinosine + Ammonia (R09660, EC 3.5.4.31). Catalysed by 5-methylthioadenosine/S-adenosylhomocysteine deaminase: Mlab_1054.
5'-S-Methyl-5'-thioinosine <=> S-Methyl-5-thio-D-ribose 1-phosphate. 5'-S-Methyl-5'-thioinosine + Orthophosphate <=> Hypoxanthine + S-Methyl-5-thio-D-ribose 1-phosphate (R09668, EC 2.4.2.44). Catalysed by 5'-methylthioinosine phosphorylase: Mlab_1053.
(S)-Methylmalonate semialdehyde <=> Methylmalonate. (S)-Methylmalonate semialdehyde + NAD+ + H2O <=> Methylmalonate + NADH + H+ (R03869, EC 1.2.1.3). Catalysed by aldehyde dehydrogenase (NAD+): Mlab_0388.
Itaconate <=> Itaconyl-CoA. ATP + Itaconate + CoA <=> ADP + Orthophosphate + Itaconyl-CoA (R02404, EC 6.2.1.5). Catalysed by succinyl-CoA synthetase alpha subunit: Mlab_0488; succinyl-CoA synthetase beta subunit: Mlab_0487.
D-Fructose 1,6-bisphosphate <=> 6-Deoxy-5-ketofructose 1-phosphate. Methylglyoxal + D-Fructose 1,6-bisphosphate <=> D-Glyceraldehyde 3-phosphate + 6-Deoxy-5-ketofructose 1-phosphate (R10049, EC 2.2.1.11). Catalysed by fructose-bisphosphate aldolase / 6-deoxy-5-ketofructose 1-phosphate synthase: Mlab_1135.
6-Deoxy-5-ketofructose 1-phosphate <=> 2-Amino-3,7-dideoxy-D-threo-hept-6-ulosonic acid. L-Aspartate 4-semialdehyde + 6-Deoxy-5-ketofructose 1-phosphate <=> 2-Amino-3,7-dideoxy-D-threo-hept-6-ulosonic acid + Hydroxypyruvaldehyde phosphate (R08568, EC 2.2.1.10). Catalysed by fructose-bisphosphate aldolase / 2-amino-3,7-dideoxy-D-threo-hept-6-ulosonate synthase: Mlab_0600, Mlab_1654.
2-Amino-3,7-dideoxy-D-threo-hept-6-ulosonic acid <=> 3-Dehydroquinate. 2-Amino-3,7-dideoxy-D-threo-hept-6-ulosonic acid + H2O + NAD+ <=> 3-Dehydroquinate + Ammonia + NADH + H+ (R08569, EC 1.4.1.24). Catalysed by 3-dehydroquinate synthase II: Mlab_1653.
Guanosine 3'-diphosphate 5'-triphosphate <=> Guanosine 3',5'-bis(diphosphate). Guanosine 3'-diphosphate 5'-triphosphate + H2O <=> Guanosine 3',5'-bis(diphosphate) + Orthophosphate (R03409, EC 3.6.1.11, 3.6.1.40). Catalysed by exopolyphosphatase / guanosine-5'-triphosphate,3'-diphosphate pyrophosphatase: Mlab_0394.
GTP <=> 3',5'-Cyclic GMP. GTP <=> 3',5'-Cyclic GMP + Diphosphate (R00434, EC 4.6.1.1). Catalysed by adenylate cyclase, class 2: Mlab_1147.
GMP <=> Guanosine. ATP + Guanosine <=> ADP + GMP (R01228, EC 2.7.1.73). Catalysed by nucleoside kinase: Mlab_0932.
Xanthosine 5'-phosphate <=> Xanthosine. Xanthosine 5'-phosphate + H2O <=> Xanthosine + Orthophosphate (R02719, EC 3.1.3.5). Catalysed by 5'/3'-nucleotidase: Mlab_0275.
dGTP <=> dGMP. dGTP + H2O <=> dGMP + Diphosphate (R01855, EC 3.6.1.-). Catalysed by XTP/dITP diphosphohydrolase: Mlab_0652.
Deoxyguanosine <=> dGMP. dGMP + H2O <=> Deoxyguanosine + Orthophosphate (R01968, EC 3.1.3.5). Catalysed by 5'/3'-nucleotidase: Mlab_0275.
GTP <=> 7,8-Dihydroneopterin 2',3'-cyclic phosphate. GTP + H2O <=> 7,8-Dihydroneopterin 2',3'-cyclic phosphate + Formate + Diphosphate (R10348, EC 3.5.4.39). Catalysed by GTP cyclohydrolase IV: Mlab_0018.
Folinic acid <=> 5,10-Methenyltetrahydrofolate. ATP + Folinic acid + H+ <=> ADP + Orthophosphate + 5,10-Methenyltetrahydrofolate (R02301, EC 6.3.3.2). Catalysed by 5-formyltetrahydrofolate cyclo-ligase: Mlab_1209.
Tetrahydrofolate <=> 10-Formyltetrahydrofolate. L-Methionyl-tRNA + 10-Formyltetrahydrofolate <=> Tetrahydrofolate + N-Formylmethionyl-tRNA (R03940, EC 2.1.2.9). Catalysed by methionyl-tRNA formyltransferase: Mlab_0192.
Tetrahydrofolate <=> 5,10-Methenyltetrahydrofolate. 5'-Phosphoribosylglycinamide + 5,10-Methenyltetrahydrofolate + H2O <=> 5'-Phosphoribosyl-N-formylglycinamide + Tetrahydrofolate (R04326, EC 2.1.2.2). Catalysed by phosphoribosylglycinamide formyltransferase 1: Mlab_1486.
L-Methionine <=> Methanethiol. O-Acetyl-L-homoserine + Methanethiol <=> L-Methionine + Acetate (R00651, EC 2.5.1.49). Catalysed by O-acetylhomoserine (thiol)-lyase: Mlab_0544.
AMP <=> Adenine. AMP + Diphosphate <=> Adenine + 5-Phospho-alpha-D-ribose 1-diphosphate (R00190, EC 2.4.2.7). Catalysed by adenine phosphoribosyltransferase: Mlab_0219.
ATP <=> 3',5'-Cyclic AMP. ATP <=> 3',5'-Cyclic AMP + Diphosphate (R00089, EC 4.6.1.1). Catalysed by adenylate cyclase, class 2: Mlab_1147.
dADP <=> dAMP. ATP + dAMP <=> ADP + dADP (R01547, EC 2.7.4.3). Catalysed by adenylate kinase: Mlab_0105; adenylate kinase: Mlab_1127.
dAMP <=> Deoxyadenosine. dAMP + H2O <=> Deoxyadenosine + Orthophosphate (R02088, EC 3.1.3.5). Catalysed by 5'/3'-nucleotidase: Mlab_0275.
Sulfite <=> Hydrogen sulfide. Sulfite + 3 NADH + 3 H+ <=> Hydrogen sulfide + 3 NAD+ + 3 H2O (R10146). Catalysed by anaerobic sulfite reductase subunit C: Mlab_0247.
1-(5'-Phosphoribosyl)-5-amino-4-imidazolecarboxamide <=> 5-Amino-4-imidazolecarboxyamide. 1-(5'-Phosphoribosyl)-5-amino-4-imidazolecarboxamide + Diphosphate <=> 5-Amino-4-imidazolecarboxyamide + 5-Phospho-alpha-D-ribose 1-diphosphate (R04378, EC 2.4.2.7). Catalysed by adenine phosphoribosyltransferase: Mlab_0219.
IMP <=> Inosine. ATP + Inosine <=> ADP + IMP (R01131, EC 2.7.1.73). Catalysed by nucleoside kinase: Mlab_0932.
2-Oxobutanoate <=> Propanoyl-CoA. 2 Oxidized ferredoxin + 2-Oxobutanoate + CoA <=> 2 Reduced ferredoxin + Propanoyl-CoA + CO2 + 2 H+ (R01199, EC 1.2.7.1). Catalysed by pyruvate ferredoxin oxidoreductase alpha subunit: Mlab_0049, Mlab_1417; pyruvate ferredoxin oxidoreductase beta subunit: Mlab_0050, Mlab_1418; pyruvate ferredoxin oxidoreductase delta subunit: Mlab_0047, Mlab_1416; pyruvate ferredoxin oxidoreductase gamma subunit: Mlab_0048, Mlab_1415.
D-Fructose 1-phosphate <=> Glycerone phosphate. D-Fructose 1-phosphate <=> Glycerone phosphate + D-Glyceraldehyde (R02568, EC 4.1.2.13). Catalysed by fructose-bisphosphate aldolase / 6-deoxy-5-ketofructose 1-phosphate synthase: Mlab_1135; fructose-bisphosphate aldolase / 2-amino-3,7-dideoxy-D-threo-hept-6-ulosonate synthase: Mlab_0600, Mlab_1654.
D-Fructose 1-phosphate <=> 6-Deoxy-5-ketofructose 1-phosphate. Methylglyoxal + D-Fructose 1-phosphate <=> D-Glyceraldehyde + 6-Deoxy-5-ketofructose 1-phosphate (R10050, EC 2.2.1.11). Catalysed by fructose-bisphosphate aldolase / 6-deoxy-5-ketofructose 1-phosphate synthase: Mlab_1135.
beta-D-Glucose <=> beta-D-Glucose 6-phosphate. ATP + beta-D-Glucose <=> ADP + beta-D-Glucose 6-phosphate (R01600, EC 2.7.1.2). Catalysed by glucokinase: Mlab_1668.
CMP <=> Cytidine. CMP + H2O <=> Cytidine + Orthophosphate (R00511, EC 3.1.3.5). Catalysed by 5'/3'-nucleotidase: Mlab_0275.
Uracil <=> Cytosine. Cytosine + H2O <=> Uracil + Ammonia (R00974, EC 3.5.4.1). Catalysed by cytosine/creatinine deaminase: Mlab_1318.
CMP <=> Cytidine. ATP + Cytidine <=> ADP + CMP (R00513, EC 2.7.1.213). Catalysed by nucleoside kinase: Mlab_0932.
CDP <=> CMP. ATP + CMP <=> ADP + CDP (R00512, EC 2.7.4.25). Catalysed by CMP/dCMP kinase: Mlab_0107.
dCTP <=> dUTP. dCTP + H2O <=> dUTP + Ammonia (R02325, EC 3.5.4.13). Catalysed by dCTP deaminase: Mlab_0075, Mlab_0543.
dUDP <=> dUMP. ATP + dUMP <=> ADP + dUDP (R02098, EC 2.7.4.9). Catalysed by dTMP kinase: Mlab_1334.
L-Lysine <=> (3S)-3,6-Diaminohexanoate (R00461, EC 5.4.3.2). Catalysed by lysine 2,3-aminomutase: Mlab_0343, Mlab_0345.
L-Serine <=> 5,10-Methylenetetrahydromethanopterin. L-Serine + 5,6,7,8-Tetrahydromethanopterin <=> 5,10-Methylenetetrahydromethanopterin + Glycine + H2O (R09099, EC 2.1.2.1). Catalysed by glycine hydroxymethyltransferase: Mlab_1356.
alpha-D-Ribose 1-phosphate <=> D-Ribose 5-phosphate (R01057, EC 5.4.2.2). Catalysed by phosphomannomutase / phosphoglucomutase: Mlab_0785.
UMP <=> Uridine. UMP + H2O <=> Uridine + Orthophosphate (R00963, EC 3.1.3.5). Catalysed by 5'/3'-nucleotidase: Mlab_0275.
Riboflavin <=> FMN. CTP + Riboflavin <=> CDP + FMN (R08574, EC 2.7.1.161). Catalysed by riboflavin kinase, archaea type: Mlab_1629.
Thiamin diphosphate <=> Thiamin triphosphate. Thiamin diphosphate + ADP <=> Thiamin triphosphate + AMP (R11319, EC 2.7.4.3). Catalysed by adenylate kinase: Mlab_0105.
Inositol 1-phosphate <=> myo-Inositol. Inositol 1-phosphate + H2O <=> myo-Inositol + Orthophosphate (R01185, EC 3.1.3.25). Catalysed by myo-inositol-1(or 4)-monophosphatase: Mlab_0427.
Menaquinone <=> Menaquinol. Menaquinone + H+ + NADH <=> Menaquinol + NAD+ (R02964, EC 1.6.5.2). Catalysed by NAD(P)H dehydrogenase (quinone): Mlab_0274.
L-Aspartate 4-semialdehyde <=> L-Homocysteine. Hydrogen sulfide + L-Aspartate 4-semialdehyde + 2 Reduced ferredoxin + 2 H+ <=> L-Homocysteine + H2O + 2 Oxidized ferredoxin (R12505, EC 2.8.1.16). Catalysed by L-aspartate semialdehyde sulfurtransferase: Mlab_0451; L-aspartate semialdehyde sulfurtransferase ferredoxin: Mlab_0452.
D-Glucuronolactone <=> D-Glucarate. D-Glucuronolactone + NAD+ + 2 H2O <=> D-Glucarate + NADH + H+ (R02957, EC 1.2.1.3). Catalysed by aldehyde dehydrogenase (NAD+): Mlab_0388.
Adenosyl cobyrinate hexaamide <=> Adenosyl cobinamide. Adenosyl cobyrinate hexaamide + (R)-1-Aminopropan-2-ol <=> Adenosyl cobinamide + H2O (R05226, EC 3.5.1.90). Catalysed by adenosylcobinamide hydrolase: Mlab_0705, Mlab_1672.
Indole-3-acetaldehyde <=> Indole-3-acetate. Indole-3-acetaldehyde + NAD+ + H2O <=> Indole-3-acetate + NADH + H+ (R02678, EC 1.2.1.3). Catalysed by aldehyde dehydrogenase (NAD+): Mlab_0388.
3-Hydroxyanthranilate <=> Cinnavalininate. 2 3-Hydroxyanthranilate + 4 Oxygen <=> Cinnavalininate + 2 Superoxide + 2 Hydrogen peroxide + 2 H+ (R02670, EC 1.11.1.6). Catalysed by catalase: Mlab_1574.
Nicotinate D-ribonucleotide <=> Nicotinate D-ribonucleoside. Nicotinate D-ribonucleotide + H2O <=> Nicotinate D-ribonucleoside + Orthophosphate (R03346, EC 3.1.3.5). Catalysed by 5'/3'-nucleotidase: Mlab_0275.
NAD+ <=> NADP+. ATP + NAD+ <=> ADP + NADP+ (R00104, EC 2.7.1.23). Catalysed by NAD+ kinase: Mlab_0428.
dCDP <=> dCMP. ATP + dCMP <=> ADP + dCDP (R01665, EC 2.7.4.25). Catalysed by CMP/dCMP kinase: Mlab_0107.
Formylmethanofuran <=> Formate. Formylmethanofuran + H2O <=> Formate + Methanofuran (R08060, EC 1.2.7.12). Catalysed by formylmethanofuran dehydrogenase subunit A: Mlab_0245, Mlab_0574; formylmethanofuran dehydrogenase subunit B: Mlab_0244, Mlab_1389; formylmethanofuran dehydrogenase subunit C: Mlab_0246, Mlab_0575; formylmethanofuran dehydrogenase subunit D: Mlab_0243; 4Fe-4S ferredoxin: Mlab_0238, Mlab_0398; 4Fe-4S ferredoxin: Mlab_0237; formylmethanofuran dehydrogenase subunit E: Mlab_1094, Mlab_1096, Mlab_1551.
Formate <=> CO2. Formate + Coenzyme F420 <=> CO2 + Reduced coenzyme F420 (R10797, EC 1.17.98.3). Catalysed by formate dehydrogenase (coenzyme F420) beta subunit: Mlab_0462, Mlab_1058; formate dehydrogenase (coenzyme F420) alpha subunit: Mlab_0463, Mlab_1057.
Links Coenzyme M + 5-Methyl-H4SPT and 2-(Methylthio)ethanesulfonate + Tetrahydrosarcinapterin. 5-Methyl-H4SPT + Coenzyme M + 2 Sodium cation(side 1) <=> Tetrahydrosarcinapterin + 2-(Methylthio)ethanesulfonate + 2 Sodium cation(side 2) (R12291, EC 7.2.1.4). Catalysed by tetrahydromethanopterin S-methyltransferase subunit A: Mlab_1554, Mlab_1556; tetrahydromethanopterin S-methyltransferase subunit B: Mlab_1557; tetrahydromethanopterin S-methyltransferase subunit C: Mlab_1558; tetrahydromethanopterin S-methyltransferase subunit D: Mlab_1559; tetrahydromethanopterin S-methyltransferase subunit E: Mlab_1560; tetrahydromethanopterin S-methyltransferase subunit F: Mlab_1555; tetrahydromethanopterin S-methyltransferase subunit H: Mlab_1553.
Indole <=> L-Tryptophan. L-Serine + Indole <=> L-Tryptophan + H2O (R00674, EC 4.2.1.20). Catalysed by tryptophan synthase alpha chain: Mlab_1393; tryptophan synthase beta chain: Mlab_1394.
Thymidine <=> dTMP. dTMP + H2O <=> Thymidine + Orthophosphate (R01569, EC 3.1.3.5). Catalysed by 5'/3'-nucleotidase: Mlab_0275.
Biotin <=> Biotinyl-5'-AMP. ATP + Biotin <=> Diphosphate + Biotinyl-5'-AMP (R01074, EC 6.3.4.15). Catalysed by BirA family transcriptional regulator, biotin operon repressor / biotin---[acetyl-CoA-carboxylase] ligase: Mlab_0054, Mlab_0131.
Biotinyl-5'-AMP <=> Holo-[carboxylase]. Biotinyl-5'-AMP + Apo-[carboxylase] <=> AMP + Holo-[carboxylase] (R05145, EC 6.3.4.15). Catalysed by BirA family transcriptional regulator, biotin operon repressor / biotin---[acetyl-CoA-carboxylase] ligase: Mlab_0054, Mlab_0131.
HCO3- <=> CO2. HCO3- + H+ <=> CO2 + H2O (R10092, EC 4.2.1.1). Catalysed by carbonic anhydrase: Mlab_0263; carbonic anhydrase: Mlab_0980.
S-Adenosyl-L-homocysteine <=> S-Inosyl-L-homocysteine. S-Adenosyl-L-homocysteine + H2O <=> S-Inosyl-L-homocysteine + Ammonia (R00193, EC 3.5.4.28). Catalysed by 5-methylthioadenosine/S-adenosylhomocysteine deaminase: Mlab_1054.
Reduced FMN <=> Prenylated FMNH2. Dimethylallyl phosphate + Reduced FMN <=> Prenylated FMNH2 + Orthophosphate (R11225, EC 2.5.1.129). Catalysed by flavin prenyltransferase: Mlab_0058.
5,6,7,8-Tetrahydromethanopterin + Formaldehyde <=> 5,10-Methylenetetrahydromethanopterin. 5,6,7,8-Tetrahydromethanopterin + Formaldehyde <=> 5,10-Methylenetetrahydromethanopterin + H2O (R08058, EC 4.2.1.147). Catalysed by bifunctional enzyme Fae/Hps: Mlab_0996.
Molybdoenzyme molybdenum cofactor <=> Guanylyl molybdenum cofactor. Molybdoenzyme molybdenum cofactor + GTP <=> Guanylyl molybdenum cofactor + Diphosphate (R11581, EC 2.7.7.77). Catalysed by molybdenum cofactor guanylyltransferase: Mlab_0374.
Propanoate <=> Propanoyl-CoA. ATP + Propanoate + CoA <=> AMP + Diphosphate + Propanoyl-CoA (R00925, EC 6.2.1.1). Catalysed by acetyl-CoA synthetase: Mlab_0844, Mlab_1256.
myo-Inositol 4-phosphate <=> myo-Inositol. myo-Inositol 4-phosphate + H2O <=> myo-Inositol + Orthophosphate (R01186, EC 3.1.3.25). Catalysed by myo-inositol-1(or 4)-monophosphatase: Mlab_0427.
4-Aminobutyraldehyde <=> 4-Aminobutanoate. 4-Aminobutyraldehyde + NADP+ + H2O <=> 4-Aminobutanoate + NADPH + H+ (R01986, EC 1.2.1.3). Catalysed by aldehyde dehydrogenase (NAD+): Mlab_0388.
4-Aminobutyraldehyde <=> 4-Aminobutanoate. 4-Aminobutyraldehyde + NAD+ + H2O <=> 4-Aminobutanoate + NADH + H+ (R02549, EC 1.2.1.3). Catalysed by aldehyde dehydrogenase (NAD+): Mlab_0388.
Creatinine <=> N-Methylhydantoin. Creatinine + H2O <=> N-Methylhydantoin + Ammonia (R02922, EC 3.5.4.21). Catalysed by cytosine/creatinine deaminase: Mlab_1318.
1,2-Diacyl-3-alpha-D-glucosyl-sn-glycerol <=> alpha-Kojibiosyldiacylglycerol. UDP-glucose + 1,2-Diacyl-3-alpha-D-glucosyl-sn-glycerol <=> UDP + alpha-Kojibiosyldiacylglycerol (R05164, EC 2.4.1.208). Catalysed by 1,2-diacylglycerol-3-alpha-glucose alpha-1,2-glucosyltransferase: Mlab_0967.
Cardiolipin <=> Phosphatidylglycerol. 2 Phosphatidylglycerol <=> Cardiolipin + Glycerol (R07390, EC 2.7.8.-). Catalysed by cardiolipin synthase A/B: Mlab_1592.
D-Glucose 6-phosphate <=> D-Glucose. ATP + D-Glucose <=> ADP + D-Glucose 6-phosphate (R00299, EC 2.7.1.2). Catalysed by glucokinase: Mlab_1668.
D-Glucose 6-phosphate <=> D-Fructose 6-phosphate (R00771, EC 5.3.1.9). Catalysed by glucose-6-phosphate isomerase, archaeal: Mlab_0360.
Cys-Gly <=> Glycine + L-Cysteine. Cys-Gly + H2O <=> L-Cysteine + Glycine (R00899, EC 3.4.11.2). Catalysed by aminopeptidase N: Mlab_1144.
R-S-Cysteinylglycine <=> S-Substituted L-cysteine. R-S-Cysteinylglycine + H2O <=> S-Substituted L-cysteine + Glycine (R04951, EC 3.4.11.2). Catalysed by aminopeptidase N: Mlab_1144.
L-Fuculose 1-phosphate <=> Glycerone phosphate. L-Fuculose 1-phosphate <=> Glycerone phosphate + (S)-Lactaldehyde (R02262, EC 4.1.2.17). Catalysed by L-fuculose-phosphate aldolase: Mlab_0314.
(R)-Malate <=> Pyruvate. (R)-Malate + NAD+ <=> Pyruvate + CO2 + NADH + H+ (R00215, EC 1.1.1.83). Catalysed by tartrate dehydrogenase/decarboxylase / D-malate dehydrogenase: Mlab_0609.
L-Asparagine <=> L-Aspartate. ATP + L-Aspartate + L-Glutamine + H2O <=> AMP + Diphosphate + L-Asparagine + L-Glutamate (R00578, EC 6.3.5.4). Catalysed by asparagine synthase (glutamine-hydrolysing): Mlab_0834.
ITP <=> IMP. ITP + H2O <=> IMP + Diphosphate (R00720, EC 3.6.1.66). Catalysed by XTP/dITP diphosphohydrolase: Mlab_0652.
ITP <=> IDP. ATP + IDP <=> ADP + ITP (R00722, EC 2.7.4.6). Catalysed by nucleoside-diphosphate kinase: Mlab_1500.
ADP-ribose <=> D-Ribose 5-phosphate. ADP-ribose + H2O <=> AMP + D-Ribose 5-phosphate (R01054, EC 3.6.1.13, 3.6.1.-). Catalysed by ADP-ribose diphosphatase: Mlab_0185.
O-Acetyl-L-homoserine <=> L-Homocysteine. O-Acetyl-L-homoserine + Hydrogen sulfide <=> L-Homocysteine + Acetate (R01287, EC 2.5.1.49). Catalysed by O-acetylhomoserine (thiol)-lyase: Mlab_0544.
2-Oxosuccinamate <=> Oxaloacetate. 2-Oxosuccinamate + H2O <=> Oxaloacetate + Ammonia (R00348, EC 3.5.1.3). Catalysed by omega-amidase: Mlab_1433.
5-Methylcytosine <=> Thymine. 5-Methylcytosine + H2O <=> Thymine + Ammonia (R01411, EC 3.5.4.1). Catalysed by cytosine/creatinine deaminase: Mlab_1318.
Deoxycytidine <=> dCMP. dCMP + H2O <=> Deoxycytidine + Orthophosphate (R01664, EC 3.1.3.5). Catalysed by 5'/3'-nucleotidase: Mlab_0275.
O-Acetyl-L-homoserine <=> L-Homoserine. Acetyl-CoA + L-Homoserine <=> CoA + O-Acetyl-L-homoserine (R01776, EC 2.3.1.31). Catalysed by homoserine O-acetyltransferase/O-succinyltransferase: Mlab_0545.
O-Acetyl-L-homoserine <=> L-Homocysteine. O-Acetyl-L-homoserine + Thiosulfate + Thioredoxin + H+ <=> L-Homocysteine + Sulfite + Thioredoxin disulfide + Acetate (R02026). Catalysed by O-acetylhomoserine (thiol)-lyase: Mlab_0544.
Imidazole-4-acetaldehyde <=> Imidazole-4-acetate. Imidazole-4-acetaldehyde + NAD+ + H2O <=> Imidazole-4-acetate + NADH + H+ (R04065, EC 1.2.1.3). Catalysed by aldehyde dehydrogenase (NAD+): Mlab_0388.
Nicotinamide-beta-riboside <=> Nicotinamide D-ribonucleotide. Nicotinamide D-ribonucleotide + H2O <=> Nicotinamide-beta-riboside + Orthophosphate (R02323, EC 3.1.3.5). Catalysed by 5'/3'-nucleotidase: Mlab_0275.
Nicotinamide D-ribonucleotide <=> NAD+. ATP + Nicotinamide D-ribonucleotide <=> Diphosphate + NAD+ (R00137, EC 2.7.7.1). Catalysed by nicotinamide-nucleotide adenylyltransferase: Mlab_0767, Mlab_1019.
Deoxyuridine <=> dUMP. dUMP + H2O <=> Deoxyuridine + Orthophosphate (R02102, EC 3.1.3.5). Catalysed by 5'/3'-nucleotidase: Mlab_0275.
(R)-S-Lactoylglutathione <=> Methylglyoxal. (R)-S-Lactoylglutathione <=> Glutathione + Methylglyoxal (R02530, EC 4.4.1.5). Catalysed by lactoylglutathione lyase: Mlab_0307.
beta-D-Fructose 6-phosphate <=> alpha-D-Glucose 6-phosphate. alpha-D-Glucose 6-phosphate <=> beta-D-Fructose 6-phosphate (R02740, EC 5.3.1.9). Catalysed by glucose-6-phosphate isomerase, archaeal: Mlab_0360.
XTP <=> Xanthosine 5'-phosphate. XTP + H2O <=> Xanthosine 5'-phosphate + Diphosphate (R02720, EC 3.6.1.66). Catalysed by XTP/dITP diphosphohydrolase: Mlab_0652.
Reduced coenzyme F420 <=> Coenzyme F420. Coenzyme F420 + Hydrogen <=> Reduced coenzyme F420 (R03025, EC 1.12.98.1). Catalysed by coenzyme F420 hydrogenase subunit alpha: Mlab_0015; coenzyme F420 hydrogenase subunit beta: Mlab_0012; coenzyme F420 hydrogenase subunit delta: Mlab_0014; coenzyme F420 hydrogenase subunit gamma: Mlab_0013.
4-Trimethylammoniobutanal <=> 4-Trimethylammoniobutanoate. 4-Trimethylammoniobutanal + NAD+ + H2O <=> 4-Trimethylammoniobutanoate + NADH + H+ (R03283, EC 1.2.1.3). Catalysed by aldehyde dehydrogenase (NAD+): Mlab_0388.
2-Carboxy-2,5-dihydro-5-oxofuran-2-acetate <=> 2-Oxo-2,3-dihydrofuran-5-acetate. 2-Carboxy-2,5-dihydro-5-oxofuran-2-acetate <=> 2-Oxo-2,3-dihydrofuran-5-acetate + CO2 (R03470, EC 4.1.1.44). Catalysed by 4-carboxymuconolactone decarboxylase: Mlab_0121.
3'-AMP <=> Adenosine. 3'-AMP + H2O <=> Adenosine + Orthophosphate (R01562, EC 3.1.3.6). Catalysed by 5'/3'-nucleotidase: Mlab_0275.
3'-UMP <=> Uridine. 3'-UMP + H2O <=> Uridine + Orthophosphate (R01877, EC 3.1.3.6). Catalysed by 5'/3'-nucleotidase: Mlab_0275.
Carbamate <=> Carbamoyl phosphate. ATP + Carbamate <=> ADP + Carbamoyl phosphate (R01395, EC 6.3.5.5). Catalysed by carbamoyl-phosphate synthase large subunit: Mlab_0283; carbamoyl-phosphate synthase small subunit: Mlab_0282.
L-Selenocysteine <=> L-Alanine + Hydrogen selenide. L-Selenocysteine + Reduced acceptor <=> Hydrogen selenide + L-Alanine + Acceptor (R03599, EC 4.4.1.16). Catalysed by cysteine desulfurase / selenocysteine lyase: Mlab_1122.
Phylloquinone <=> Phylloquinol. Phylloquinone + NADH + H+ <=> Phylloquinol + NAD+ (R03816, EC 1.6.5.2). Catalysed by NAD(P)H dehydrogenase (quinone): Mlab_0274.
Glutaminyl-tRNA <=> L-Glutamyl-tRNA(Gln). Glutaminyl-tRNA + L-Glutamate + Orthophosphate + ADP <=> L-Glutamyl-tRNA(Gln) + L-Glutamine + ATP + H2O (R03905, EC 6.3.5.7). Catalysed by aspartyl-tRNA(Asn)/glutamyl-tRNA(Gln) amidotransferase subunit A: Mlab_1141; aspartyl-tRNA(Asn)/glutamyl-tRNA(Gln) amidotransferase subunit B: Mlab_1140; aspartyl-tRNA(Asn)/glutamyl-tRNA(Gln) amidotransferase subunit C: Mlab_1142; glutamyl-tRNA(Gln) amidotransferase subunit E: Mlab_0578; glutamyl-tRNA(Gln) amidotransferase subunit D: Mlab_0577.
3'-CMP <=> Cytidine. 3'-CMP + H2O <=> Cytidine + Orthophosphate (R02370, EC 3.1.3.6). Catalysed by 5'/3'-nucleotidase: Mlab_0275.
5-Hydroxyindoleacetaldehyde <=> 5-Hydroxyindoleacetate. 5-Hydroxyindoleacetaldehyde + NAD+ + H2O <=> 5-Hydroxyindoleacetate + H+ + NADH (R04903, EC 1.2.1.3). Catalysed by aldehyde dehydrogenase (NAD+): Mlab_0388.
Selenohomocysteine <=> L-Selenomethionine. Selenohomocysteine + 5-Methyltetrahydropteroyltri-L-glutamate <=> L-Selenomethionine + Tetrahydropteroyltri-L-glutamate (R09365, EC 2.1.1.14). Catalysed by 5-methyltetrahydropteroyltriglutamate--homocysteine methyltransferase: Mlab_0034.
L-Selenomethionine <=> Selenomethionyl-tRNA(Met). ATP + L-Selenomethionine + tRNA(Met) <=> AMP + Diphosphate + Selenomethionyl-tRNA(Met) (R04773, EC 6.1.1.10). Catalysed by methionyl-tRNA synthetase: Mlab_0726.
Guanosine 3'-phosphate <=> Guanosine. Guanosine 3'-phosphate + H2O <=> Guanosine + Orthophosphate (R02148, EC 3.1.3.6). Catalysed by 5'/3'-nucleotidase: Mlab_0275.
trans-3-Chloroacrylic acid <=> trans-3-Chloroallyl aldehyde. trans-3-Chloroallyl aldehyde + H2O <=> trans-3-Chloroacrylic acid + 2 H+ (R05237, EC 1.2.1.3). Catalysed by aldehyde dehydrogenase (NAD+): Mlab_0388.
cis-3-Chloroacrylic acid <=> cis-3-Chloroallyl aldehyde. cis-3-Chloroallyl aldehyde + H2O <=> cis-3-Chloroacrylic acid + 2 H+ (R05238, EC 1.2.1.3). Catalysed by aldehyde dehydrogenase (NAD+): Mlab_0388.
Chloroacetic acid <=> Chloroacetaldehyde. Chloroacetaldehyde + NAD+ + H2O <=> Chloroacetic acid + NADH + H+ (R05286, EC 1.2.1.3). Catalysed by aldehyde dehydrogenase (NAD+): Mlab_0388.
Cobalt-precorrin 3 <=> Cobalt-precorrin 4. Cobalt-precorrin 3 + S-Adenosyl-L-methionine <=> Cobalt-precorrin 4 + S-Adenosyl-L-homocysteine (R05809, EC 2.1.1.131). Catalysed by precorrin-3B C17-methyltransferase / cobalt-factor III methyltransferase: Mlab_1080.
(R,R)-Tartaric acid <=> 2-Hydroxy-3-oxosuccinate. (R,R)-Tartaric acid + NAD+ <=> 2-Hydroxy-3-oxosuccinate + NADH + H+ (R06180, EC 1.1.1.93). Catalysed by tartrate dehydrogenase/decarboxylase / D-malate dehydrogenase: Mlab_0609.
Propan-2-ol <=> Acetone. Acetone + NADPH + H+ <=> Propan-2-ol + NADP+ (R01550, EC 1.1.1.80). Catalysed by isopropanol dehydrogenase (NADP+): Mlab_0764.
(S)-2-Aminobutanoate <=> 2-Oxobutanoate. (S)-2-Aminobutanoate + 2-Oxoglutarate <=> 2-Oxobutanoate + L-Glutamate (R10991, EC 2.6.1.42). Catalysed by branched-chain amino acid aminotransferase: Mlab_0476.

Other genes on the map:
Mlab_0555: ABC transporter related protein [K00400]
Mlab_0729: ABC transporter related protein [K00400]
Mlab_1216: hypothetical protein [K02107]
Mlab_1222: H+-transporting two-sector ATPase, alpha/beta subunit, central region [K02117; EC 7.1.2.2, 7.2.2.1]
Mlab_1223: H+-transporting two-sector ATPase, alpha/beta subunit, central region [K02118]
Mlab_1220: H(+)-transporting two-sector ATPase [K02119]
Mlab_1224: V-type ATPase, D subunit [K02120]
Mlab_1219: H+-transporting two-sector ATPase, E subunit [K02121]
Mlab_1221: Vacuolar H+-transporting two-sector ATPase, F subunit [K02122]
Mlab_1217: H(+)-transporting two-sector ATPase [K02123]
Mlab_1218: H+-transporting two-sector ATPase, C subunit [K02124]
Mlab_1563: Methyl-coenzyme M reductase operon protein C [K03421]
Mlab_1564: Methyl-coenzyme M reductase, protein D [K03422]
Mlab_0686: LOR/SDH bifunctional enzyme conserved domain protein [K28013; EC 4.3.1.12]

Modules complete in this genome:
Lysine biosynthesis, DAP aminotransferase pathway, aspartate => lysine (M00527)
Valine/isoleucine biosynthesis, pyruvate => valine / 2-oxobutanoate => isoleucine (M00019)
Tryptophan biosynthesis, chorismate => tryptophan (M00023)
C10-C20 isoprenoid biosynthesis, bacteria (M00364)
C10-C20 isoprenoid biosynthesis, archaea (M00365)
Ornithine biosynthesis, glutamate => ornithine (M00028)
Adenine ribonucleotide biosynthesis, IMP => ADP,ATP (M00049)
De novo pyrimidine biosynthesis, glutamine (+ PRPP) => UMP (M00051)
Pyrimidine ribonucleotide biosynthesis, UMP => UDP/UTP,CDP/CTP (M00052)
beta-Oxidation, acyl-CoA synthesis (M00086)
PRPP biosynthesis, ribose-5P => PRPP (M00005)
F420 biosynthesis, archaea (M00378)
Isoleucine biosynthesis, pyruvate => 2-oxobutanoate (M00535)
UDP-Glc biosynthesis, Glc => UDP-Glc (M00549)
Incomplete reductive citrate cycle, acetyl-CoA => oxoglutarate (M00620)
2-Oxocarboxylic acid chain extension, 2-oxoglutarate => 2-oxoadipate => 2-oxopimelate => 2-oxosuberate (M00608)
Methanogenesis, CO2 => methane (M00567)
V/A-type ATPase, prokaryotes (M00159)
Pentose phosphate pathway, archaea, fructose-6P => ribose-5P (M00580)
Leucine biosynthesis, 2-oxoisovalerate => 2-oxoisocaproate (M00432)
Pyruvate oxidation, pyruvate => acetyl-CoA (M00307)
C5 isoprenoid biosynthesis, mevalonate pathway, archaea (M00849)
Arginine biosynthesis, ornithine => arginine (M00844)
Molybdenum cofactor biosynthesis, GTP => molybdenum cofactor (M00880)
Pentose bisphosphate pathway (nucleoside degradation), archaea, nucleoside/NMP => 3-PGA/glycerone phosphate (M00968)
UDP-GlcNAc biosynthesis, prokaryotes, Fru-6P => UDP-GlcNAc (M00909)
Pyridoxal phosphate biosynthesis, R5P + glyceraldehyde-3P + glutamine => pyridoxal-P (M00916)
Thiamine biosynthesis, archaea, AIR (+ NAD+) => TMP/TPP (M00896)
Thiamine salvage pathway, HMP/HET => TMP (M00899)
UDP-GlcA/GalA biosynthesis, UDP-Glc => UDP-GlcA => UDP-GalA (M00999)

Related pathways:
Glycolysis / Gluconeogenesis; Citrate cycle (TCA cycle); Pentose phosphate pathway; Pentose and glucuronate interconversions; Fructose and mannose metabolism; Galactose metabolism; Ascorbate and aldarate metabolism; Fatty acid biosynthesis; Fatty acid degradation; Ubiquinone and other terpenoid-quinone biosynthesis; Oxidative phosphorylation; Arginine biosynthesis; Purine metabolism; Pyrimidine metabolism; Alanine, aspartate and glutamate metabolism; Glycine, serine and threonine metabolism; Monobactam biosynthesis; Cysteine and methionine metabolism; Valine, leucine and isoleucine degradation; Valine, leucine and isoleucine biosynthesis; Lysine biosynthesis; Lysine degradation; Arginine and proline metabolism; Histidine metabolism; Tyrosine metabolism; Phenylalanine metabolism; Benzoate degradation; Tryptophan metabolism; Phenylalanine, tyrosine and tryptophan biosynthesis; Novobiocin biosynthesis; beta-Alanine metabolism; Selenocompound metabolism; D-Amino acid metabolism; Glutathione metabolism; Starch and sucrose metabolism; Amino sugar and nucleotide sugar metabolism; Streptomycin biosynthesis; Polyketide sugar unit biosynthesis; Glycerolipid metabolism; Inositol phosphate metabolism; Glycerophospholipid metabolism; Pyruvate metabolism; Chloroalkane and chloroalkene degradation; Aminobenzoate degradation; Glyoxylate and dicarboxylate metabolism; Propanoate metabolism; Butanoate metabolism; C5-Branched dibasic acid metabolism; One carbon pool by folate; Methane metabolism; Carbon fixation by Calvin cycle; Other carbon fixation pathways; Thiamine metabolism; Riboflavin metabolism; Vitamin B6 metabolism; Nicotinate and nicotinamide metabolism; Pantothenate and CoA biosynthesis; Biotin metabolism; Lipoic acid metabolism; Folate biosynthesis; Porphyrin metabolism; Terpenoid backbone biosynthesis; Nitrogen metabolism; Sulfur metabolism
